One subsystem of 2702.437 (emmamglass/bacterialvaginosis_interactions), a genome-scale metabolic model of Gardnerella vaginalis: 7 reactions and 9 genes.
The model file names no subsystems; reactions are grouped by the subsystem or pathway that their identifiers have in BiGG, VMH, KEGG or MetaCyc, so a group may be only a fragment of its pathway.
The model names genes by KEGG entries, such as kal:KALB_1452. These are probably homologs, not this organism's own genes.

1. Anaerobic Cobalt Chelatase, EC 4.99.1.3
   Co2+ + Sirohydrochlorin ⇌ Cobalt-precorrin 2 + 2 H+  (cytosol)
   Genes: kal:KALB_1452

2. (S)-4-Amino-5-oxopentanoate 4,5-aminomutase, EC 5.4.3.8
   L-Glutamate1-semialdehyde ⇌ 5-Aminolevulinate  (cytosol)
   Genes: ckp:ckrop_1905

3. S-Adenosyl-L-Methionine:Cobalt-Precorrin-5B (C1)-Methyltransferase, EC 2.1.1.195
   Cobalt-precorrin 5B + S-Adenosyl-L-methionine ⇌ S-Adenosyl-homocysteine + Cobalt-precorrin 6 + H+  (cytosol)
   Genes: fpra:CG447_11805 or pth:PTH_0951

4. Magnesium-protoporphyrin IX chelatase, EC 6.6.1.1
   Mg + Protoporphyrin + H2O + ATP ⇌ Mg-protoporphyrin IX + ADP + Phosphate + 3 H+  (cytosol)
   Genes: mka:MK0192 or ssan:NX02_18490

5. Coproporphyrinogen-Iii:S-Adenosyl-L-Methionine Oxidoreductase(Decarboxylating), EC 1.3.98.3, 1.3.99.22
   CoproporphyrinogenIII + 2 S-Adenosyl-L-methionine ⇌ ProtoporphyrinogenIX + 2 5'-Deoxyadenosine + 2 CO2 + 2 L-Methionine  (cytosol)
   Genes: dfo:Dform_00671

6. adenosylcobyric acid synthase (glutamine-hydrolysing), EC 6.3.5.10
   Adenosyl cobyrinate diamide + 4 H2O + 4 ATP + 4 L-Glutamine ⇌ Adenosylcobyric acid + 4 ADP + 4 Phosphate + 4 L-Glutamate + 4 H+  (cytosol)
   Genes: dor:Desor_2793

7. CobT, EC 2.4.2.21
   Dimethylbenzimidazole + Nicotinate ribonucleotide ⇌ alpha-Ribazole 5'-phosphate + H+ + Niacin  (cytosol)
   Genes: bpsa:BBU_1201

Subsystem: Porphyrin and chlorophyll metabolism